Inositol phosphate metabolism in Haemophilus influenzae R2846
Subsystem of 262727.7 (emmamglass/PATHGENN), a genome-scale metabolic model of Haemophilus influenzae R2846. It holds 3 reactions and 2 genes.
The model file names no subsystems; reactions are grouped by the subsystem or pathway that their identifiers have in BiGG, VMH, KEGG or MetaCyc, so a group may be only a fragment of its pathway.
The model names genes by KEGG entries, such as hie:R2846_1373. These are probably homologs, not this organism's own genes.

1. 1D-myo-Inositol 1-phosphate phosphohydrolase (rxn30897_c), EC 3.1.3.25
   Inositol 1-phosphate + H2O -> L-Inositol + Phosphate  (cytosol)
   Genes: hie:R2846_1373

2. 1D-myo-Inositol 4-phosphate phosphohydrolase (rxn28169_c), EC 3.1.3.25
   Inositol 4-phosphate + H2O -> Phosphate + L-Inositol  (cytosol)
   Genes: hie:R2846_1373

3. scyllo-inositol:NADP+ oxidoreductase (rxn16801_c), EC 1.1.1.-, 1.1.1.371
   scyllo-Inositol + NADP <-> 2-Inosose + NADPH + H+  (cytosol)
   Genes: aeu:ACEE_00640

Genes: hie:R2846_1373, aeu:ACEE_00640